A KEGG organism pathway
Organism: Arthrobacter sp. ATCC 21022 (Prokaryotes > Bacteria > Actinomycetota > Paenarthrobacter)
Genes are placed on KEGG's reference pathway by orthology. The organism may not use every step.
Only part of this genome's gene assignments is listed here.

Reactions
* Formaldehyde => Formate. Formaldehyde + NAD+ + H2O <=> Formate + NADH + H+ (R00604, EC 1.2.1.46). Catalysed by glutathione-independent formaldehyde dehydrogenase: AUT26_02015.
* trans-3-Chloro-2-propene-1-ol => trans-3-Chloroallyl aldehyde. trans-3-Chloro-2-propene-1-ol + NAD+ <=> trans-3-Chloroallyl aldehyde + NADH + H+ (R05233, EC 1.1.1.1). Catalysed by alcohol dehydrogenase, propanol-preferring: AUT26_09435, AUT26_17290.
* cis-3-Chloro-2-propene-1-ol => cis-3-Chloroallyl aldehyde. cis-3-Chloro-2-propene-1-ol + NAD+ <=> cis-3-Chloroallyl aldehyde + NADH + H+ (R05234, EC 1.1.1.1). Catalysed by alcohol dehydrogenase, propanol-preferring: AUT26_09435, AUT26_17290.

Name of this pathway: Chloroalkane and chloroalkene degradation - Arthrobacter sp. ATCC 21022
KEGG pathway arz00625
Class: Metabolism > Xenobiotics biodegradation and metabolism
